Cardiolipin Biosynthesis CL(i-14:0/a-17:0/i-12:0/i-21:0) (SMP0061551, PW062503)

Organism: Homo sapiens
Category: Metabolite Pathway / Disease

Steps
1. NADH + Dihydroxyacetone phosphate + Hydrogen Ion => NAD + Glycerol 3-phosphate; catalyst: Glycerol-3-phosphate dehydrogenase [NAD(+)], cytoplasmic (GPD1)
2. Isotetradecanoyl-CoA + Glycerol 3-phosphate => Coenzyme A + LPA(i-14:0/0:0); catalyst: Glycerol-3-phosphate acyltransferase 1, mitochondrial (GPAM)
3. LPA(i-14:0/0:0) + Anteisoheptadecanoyl-CoA => Coenzyme A + PA(i-14:0/a-17:0); catalyst: 1-acyl-sn-glycerol-3-phosphate acyltransferase epsilon (AGPAT5)
4. PA(i-14:0/a-17:0) + Cytidine triphosphate => CDP-DG(i-14:0/a-17:0) + Pyrophosphate; catalyst: Phosphatidate cytidylyltransferase 2 (CDS2); EC 2.7.7.41
5. CDP-DG(i-14:0/a-17:0) + Glycerol 3-phosphate => Cytidine monophosphate + PGP(i-14:0/a-17:0); catalyst: CDP-diacylglycerol--glycerol-3-phosphate 3-phosphatidyltransferase, mitochondrial (PGS1); EC 2.7.8.5
6. Water + PGP(i-14:0/a-17:0) => PG(i-14:0/a-17:0) + Phosphate; catalyst: Phosphatidylglycerophosphatase and protein-tyrosine phosphatase 1 (PTPMT1)
7. PG(i-14:0/a-17:0) + CDP-DG(i-12:0/i-21:0) => CL(i-14:0/a-17:0/i-12:0/i-21:0) + Cytidine monophosphate; catalyst: Cardiolipin synthase (CRLS1)

Linked pathways
Glycolysis via Dihydroxyacetone phosphate

Proteins
Phosphatidate cytidylyltransferase 2 (CDS2, O95674); Cardiolipin synthase (CRLS1, Q9UJA2); CDP-diacylglycerol--glycerol-3-phosphate 3-phosphatidyltransferase, mitochondrial (PGS1, Q32NB8); Glycerol-3-phosphate acyltransferase 1, mitochondrial (GPAM, Q9HCL2); Glycerol-3-phosphate dehydrogenase [NAD(+)], cytoplasmic (GPD1, P21695); Phosphatidylglycerophosphatase and protein-tyrosine phosphatase 1 (PTPMT1, Q8WUK0); 1-acyl-sn-glycerol-3-phosphate acyltransferase epsilon (AGPAT5, Q9NUQ2)

Metabolites
Anteisoheptadecanoyl-CoA; CDP-DG(i-12:0/i-21:0); CDP-DG(i-14:0/a-17:0); CL(i-14:0/a-17:0/i-12:0/i-21:0); Coenzyme A; Cytidine monophosphate; Cytidine triphosphate; Dihydroxyacetone phosphate; Glycerol 3-phosphate; Hydrogen Ion; Isotetradecanoyl-CoA; LPA(i-14:0/0:0); NAD; NADH; PA(i-14:0/a-17:0); PG(i-14:0/a-17:0); PGP(i-14:0/a-17:0); Phosphate; Pyrophosphate; Water

Summary
Cardiolipin (CL) is an important component of the inner mitochondrial membrane where it constitutes about 20% of the total lipid composition. It is essential for the optimal function of numerous enzymes that are involved in mitochondrial energy metabolism. (Wikipedia) Cardiolipin biosynthesis occurs mainly in the mitochondria, but there also exists an alternative synthesis route for CDP-diacylglycerol that takes place in the endoplasmic reticulum. This second route may supplement this pathway. All membrane-localized enzymes are coloured dark green in the image. First, dihydroxyacetone phosphate (or glycerone phosphate) from glycolysis is used by the cytosolic enzyme glycerol-3-phosphate dehydrogenase [NAD(+)] to synthesize sn-glycerol 3-phosphate. Second, the mitochondrial outer membrane enzyme glycerol-3-phosphate acyltransferase esterifies an acyl-group to the sn-1 position of sn-glycerol 3-phosphate to form 1-acyl-sn-glycerol 3-phosphate (lysophosphatidic acid or LPA). Third, the enzyme 1-acyl-sn-glycerol-3-phosphate acyltransferase converts LPA into phosphatidic acid (PA or 1,2-diacyl-sn-glycerol 3-phosphate) by esterifying an acyl-group to the sn-2 position of the glycerol backbone. PA is then transferred to the inner mitochondrial membrane to continue cardiolipin synthesis. Fourth, magnesium-dependent phosphatidate cytidylyltransferase catalyzes the conversion of PA into CDP-diacylglycerol. Fifth, CDP-diacylglycerol--glycerol-3-phosphate 3-phosphatidyltransferase synthesizes phosphatidylglycerophosphate (PGP). Sixth, phosphatidylglycerophosphatase and protein-tyrosine phosphatase dephosphorylates PGP to form phosphatidylglycerol (PG). Last, cardiolipin synthase catalyzes the synthesis of cardiolipin by transferring a phosphatidyl group from a second CDP-diacylglycerol to PG. It requires a divalent metal cation cofactor. Newly synthesized cardiolipins undergo remodeling, a process carried out by the enzyme tafazzin. A mutated tafazzin gene disrupts this post-synthetic remodeling and causes Barth syndrome (BTHS), an X-linked human disease (PMID: 16973164). BTHS patients seem to lack acyl specificity and consequently, many potential cardiolipin species can exist (PMID: 16226238).

References
PMID 16678169, PMID 21173190, PMID 22409430, PMID 18238778, PMID 16460752, PMID 24549054, PMID 7772607, PMID 14702039, PMID 17974005